Reactions with no subsystem in an organism or community that the file does not name
Subsystem of iFap484 (SophiaSantos/DesignOptimizationMicrobialCommunities), a genome-scale metabolic model of an organism or community that the file does not name. It holds 57 reactions.

1. RHEA_24391
   Uracil + alpha-D-Ribose 1-phosphate_C5H11O8P <=> Phosphate_H3O4P + Uridine  (cytosol)

2. Rhea_21899
   Adenosylcobyrate_C55H76N15O11Co + ATP + R-1-aminopropan-2-yl phosphate <=> H+ + Phosphate_H3O4P + Adenosyl cobinamide phosphate_C58H83N16O14PCo + ADP_C10H15N5O10P2  (cytosol)

3. RHEA_10491
   5-Formyltetrahydrofolate + ATP <=> 5,10-Methenyltetrahydrofolate_C20H21N7O6 + Phosphate_H3O4P + ADP_C10H15N5O10P2  (cytosol)

4. Rhea_12575
   Adenosylcobyrate_C55H76N15O11Co + ATP + R-1-aminopropan-2-ol <=> H+ + Phosphate_H3O4P + Adenosyl cobinamide_C58H84N16O11Co + ADP_C10H15N5O10P2  (cytosol)

5. Rhea_23259
   4 H2O_H2O + 4 ATP + 4 L-Glutamine + AdenosylcobIIIyrinate a,c-diamide_C55H68N11O15Co <=> 4 H+ + 4 L-Glutamate_C5H9NO4 + Adenosylcobyrate_C55H76N15O11Co + 4 Phosphate_H3O4P + 4 ADP_C10H15N5O10P2  (cytosol)

6. Rhea_12547
   2 H2O_H2O + Hydrogenobyrinate + 2 ATP + 2 L-Glutamine <=> Hydrogenobyrinate a,c-diamide + 2 H+ + 2 L-Glutamate_C5H9NO4 + 2 Phosphate_H3O4P + 2 ADP_C10H15N5O10P2  (cytosol)

7. DHFS1
   Dihydropteroate + L-Glutamate_C5H9NO4 + ATP => H+ + 7,8-Dihydrofolate + Phosphate_H3O4P + ADP_C10H15N5O10P2  (cytosol)

8. RHEA_22827
   Uracil + 2-Deoxy-D-ribose 1-phosphate <=> Deoxyuridine + Phosphate_H3O4P  (cytosol)

9. RHEA_16040
   m801 + 2-Deoxy-D-ribose 1-phosphate <=> Thymidine + Phosphate_H3O4P  (cytosol)

10. RHEA_10759
   Pyruvate + ATP + Phosphate_H3O4P => AMP + Phosphoenolpyruvate_C3H5O6P + H+ + Diphosphate_H4O7P2  (cytosol)

11. RHEA_30298
   Pyruvate + GTP <=> H+ + Phosphoenolpyruvate_C3H5O6P + GDP  (cytosol)

12. RHEA_30794
   Pyruvate + dGTP <=> H+ + Phosphoenolpyruvate_C3H5O6P + dGDP  (cytosol)

13. RHEA_30730
   dATP + Pyruvate <=> H+ + Phosphoenolpyruvate_C3H5O6P + dADP  (cytosol)

14. RHEA_10483
   Erythro-4-hydroxy-L-Glutamate + 2-Oxoglutarate <=> L-Glutamate_C5H9NO4 + D-4-hydroxy-2-Oxoglutarate  (cytosol)

15. RHEA_23991
   LL-2,6-Diaminoheptanedioate + 2-Oxoglutarate <=> H2O_H2O + 2,3,4,5-Tetrahydrodipicolinate + H+ + L-Glutamate_C5H9NO4  (cytosol)

16. BIOMASS
   0.05684 L-Tryptophan + 40 H2O_H2O + 0.2411 L-Aspartate + 0.2158 L-Serine_C3H7NO3 + 0.02617 dTTP + 0.3432 L-Lysine + 0.2411 L-Asparagine + 0.2958 L-Arginine + 0.1379 L-Tyrosine + 0.02617 dATP + 0.1335 CTP + 0.001831 NAD+_C21H27N7O14P2 + 0.2905 L-Isoleucine_C6H13NO2 + 0.09158 L-Cysteine + 0.6126 Glycine + 0.1441 UTP + 0.2211 L-Proline + 0.000223 10-Formyltetrahydrofolate + 0.2632 L-Glutamate_C5H9NO4 + 0.02702 dGTP + 40 ATP + 0.02702 dCTP + 0.124 Crosslinked peptideglycan_C203H318N28O87P2 + 0.2632 L-Glutamine + 0.2151 GTP + 0.1537 L-Methionine + 0.000223 5,10-Methylenetetrahydrofolate + 0.5137 L-Alanine + 0.000447 NADP+_C21H28N7O17P3 + 0.1294 capsular polysaccharide linkage unit, LPL specific_C30H59O32P1 + 0.4232 L-Valine + 0.011843 Ammonium_H3N + 0.404 L-Leucine + 0.2537 L-Threonine + 0.09474 L-Histidine + 0.1759 L-Phenylalanine => 40 H+ + 40 Phosphate_H3O4P + 0.7739 Diphosphate_H4O7P2 + 40 ADP_C10H15N5O10P2  (cytosol)

17. PHETA
   L-Glutamate_C5H9NO4 + Phenylpyruvate => 2-Oxoglutarate + L-Phenylalanine  (cytosol)

18. RHEA_13756
   NADH + 2-Oxoglutarate + L-Glutamine => NAD+_C21H27N7O14P2 + 2 L-Glutamate_C5H9NO4  (cytosol)

19. SOTA11
   L-Glutamate_C5H9NO4 + N2-Acetyl-L-ornithine <=> Ornithine + N-Acetyl-L-Glutamate  (cytosol)

20. NADFAD
   Oxidized ferredoxin_X + 2 NADH <=> 2 NAD+_C21H27N7O14P2 + Reduced ferredoxin_X  (cytosol)

21. POX1
   Oxidized ferredoxin_X + Pyruvate + Coenzyme A_C21H36N7O16P3S <=> CO2_CO2 + Reduced ferredoxin_X + Acetyl-CoA_C23H38N7O17P3S  (cytosol)

22. Rhea_17480
   Precorrin-6B + 2 S-Adenosyl-L-methionine <=> H+ + Precorrin-8X + CO2_CO2 + 2 S-Adenosyl-L-homocysteine  (cytosol)

23. Rhea_22015
   S-Adenosyl-L-methionine + Precorrin-4 <=> H+ + Precorrin-5 + S-Adenosyl-L-homocysteine  (cytosol)

24. Rhea_12764
   S-Adenosyl-L-methionine + Precorrin-3B <=> 2 H+ + Precorrin-4 + S-Adenosyl-L-homocysteine  (cytosol)

25. Rhea_11495
   O-phospho-L-threonine + H+ <=> CO2_CO2 + R-1-aminopropan-2-yl phosphate  (cytosol)

26. CODH2r
   2 Oxidized ferredoxin_X + H2O_H2O + CO <=> 2 H+ + CO2_CO2 + 2 Reduced ferredoxin_X  (cytosol)

27. FLDR
   NADP+_C21H28N7O17P3 + H+ + 2 Reduced ferredoxin_X <=> 2 Oxidized ferredoxin_X + NADPH_C21H30N7O17P3  (cytosol)

28. ACOAD1f_but
   Oxidized ferredoxin_X + Crotonoyl-CoA + 2 NADH => 2 NAD+_C21H27N7O14P2 + Butanoyl-CoA + Reduced ferredoxin_X  (cytosol)

29. RHEA_12443
   H2O_H2O + NAD+_C21H27N7O14P2 + L-Saccharopine <=> H+ + NADH + 2-Oxoglutarate + L-Lysine  (cytosol)

30. RHEA_31103
   2 NAD+_C21H27N7O14P2 + 5,6,7,8-Tetrahydrofolate <=> 2 H+ + Folate + 2 NADH  (cytosol)

31. RHEA_29046
   H+ + NADPH_C21H30N7O17P3 + dUMP + 5,10-Methylenetetrahydrofolate => NADP+_C21H28N7O17P3 + 5,6,7,8-Tetrahydrofolate + dTMP  (cytosol)

32. Rhea_23411
   Precorrin-6A + 3 H+ + NADPH_C21H30N7O17P3 <=> NADP+_C21H28N7O17P3 + Precorrin-6B  (cytosol)

33. RHEA_16200
   NADP+_C21H28N7O17P3 + (S)-3-Hydroxybutanoyl-CoA_C25H38N7O18P3S <=> H+ + NADPH_C21H30N7O17P3 + Acetoacetyl-CoA_C25H40N7O18P3S  (cytosol)

34. PRO3_2
   L-1-pyrroline-3-hydroxy-5-carboxylate + NADPH_C21H30N7O17P3 => NADP+_C21H28N7O17P3 + trans-4-hydroxy-L-proline_C5H9NO3  (cytosol)

35. FLDR1
   H+ + NADPH_C21H30N7O17P3 + flavodoxin (oxidized)_X => NADP+_C21H28N7O17P3 + flavodoxin (reduced)_XH2  (cytosol)

36. Rhea_22515
   H+ + Precorrin-8X <=> Hydrogenobyrinate  (cytosol)

37. RHEA_24387
   H2O_H2O + ATP + Deamino-NAD+_C21H26N6O15P2 + L-Glutamine => AMP + H+ + NAD+_C21H27N7O14P2 + L-Glutamate_C5H9NO4 + Diphosphate_H4O7P2  (cytosol)

38. NTPP91
   UTP + H2O_H2O => H+ + UMP + Diphosphate_H4O7P2  (cytosol)

39. CPSS_LPL2
   4 H2O_H2O + UDPglucose_C15H24N2O17P2 + UDPgalactose + 2 dTDP-L-rhamnose <=> capsular polysaccharide linkage unit, LPL specific_C30H59O32P1 + 2 dTDP + 5 H+ + UMP + UDP  (cytosol)

40. RXN_11302
   2 H2O_H2O + Undecaprenyl-diphospho-N-acetylmuramoyl-(N-acetylglucosamine)-L-ala-D-glu-meso-2,6-diaminopimeloyl-D-ala-D-ala => Undecaprenyl diphosphate_C55H92O7P2 + 2 D-Alanine + Crosslinked peptideglycan_C203H318N28O87P2  (cytosol)

41. RHEA_13068
   H2O_H2O + ATP => H+ + Phosphate_H3O4P + ADP_C10H15N5O10P2  (cytosol)

42. DsbD reductase
   fused thiol:disulfide interchange protein (oxidized)_X + Reduced thioredoxin_XH2 => Oxidized thioredoxin_X + fused thiol:disulfide interchange protein (reduced)_XH2  (cytosol)

43. DCD1_1
   dCMP <=> Ammonium_H3N + dUMP  (cytosol)

44. RHEA_12175
   D-Fructose 6-phosphate_C6H13O9P + Ammonium_H3N => H2O_H2O + D-Glucosamine 6-phosphate_C6H14NO8P  (cytosol)

45. RHEA_21411
   H+ + Ammonium_H3N + NADH + Phenylpyruvate => H2O_H2O + NAD+_C21H27N7O14P2 + L-Phenylalanine  (cytosol)

46. DCD1_2
   dCTP => dUTP + Ammonium_H3N  (cytosol)

47. HPYRRy1
   Hydroxypyruvate + H+ + NADH => NAD+_C21H27N7O14P2 + (R)-Glycerate  (cytosol)

48. THI80_1
   Thiamin_C12H17N4OS + ATP => AMP + Thiamin Diphosphate_C12H18N4O7P2S  (cytosol)

49. THI80_2
   ATP + Thiamin Diphosphate_C12H18N4O7P2S => Thiamin Triphosphate_C12H19N4O10P3S + ADP_C10H15N5O10P2  (cytosol)

50. PRO3_3
   L-1-pyrroline-3-hydroxy-5-carboxylate + NADH => NAD+_C21H27N7O14P2 + trans-4-hydroxy-L-proline_C5H9NO3  (cytosol)

51. RHEA_30894
   Thiosulfate_H2O3S2 + O-Acetyl-L-serine <=> H+ + Acetate + S-sulfo-L-cysteine_C3H7NO5S2  (cytosol)

52. MET17_1
   O-Acetyl-L-homoserine_C6H11NO4 + Methanethiol_CH4S => Acetate + L-Methionine  (cytosol)

53. DHORD8
   Fumarate + (S)-Dihydroorotate => Orotate + Succinate_C4H6O4  (cytosol)

54. Rhea_11531
   cobIyrinate a,c diamide + ATP <=> Triphosphate_H5O10P3 + AdenosylcobIIIyrinate a,c-diamide_C55H68N11O15Co  (cytosol)

55. KAT2
   Coenzyme A_C21H36N7O16P3S + 3-Oxohexanoyl-CoA => Butanoyl-CoA + Acetyl-CoA_C23H38N7O17P3S  (cytosol)

56. GUAPRT1
   Guanine + 5-Phospho-alpha-D-ribose 1-diphosphate => GMP + Diphosphate_H4O7P2  (cytosol)

57. HEX12
   D-Glucose + ATP => D-Glucose 6-phosphate + H+ + ADP_C10H15N5O10P2  (cytosol)